Arginine and proline metabolism in Gardnerella vaginalis
Subsystem of 2702.108 (emmamglass/bacterialvaginosis_interactions), a genome-scale metabolic model of Gardnerella vaginalis. It holds 12 reactions and 10 genes.
The model file names no subsystems; reactions are grouped by the subsystem or pathway that their identifiers have in BiGG, VMH, KEGG or MetaCyc, so a group may be only a fragment of its pathway.
The model names genes by KEGG entries, such as gva:HMPREF0424_1220. These are probably homologs, not this organism's own genes.

- 2-Oxoglutarate + (2S,4R)-2-amino-4-hydroxypentanedioate ⇌ L-Glutamate + (2R)-2-hydroxy-4-oxopentanedioate in the cytosol. L-erythro-4-Hydroxyglutamate:2-oxoglutarate aminotransferase (EC 2.6.1.1, 2.6.1.23), encoded by gva:HMPREF0424_1220.
- ATP + L-Glutamate ⇌ L-Glutamyl 5-phosphate + ADP in the cytosol. ATP-L-glutamate 5-phosphotransferase (EC 2.7.2.11), encoded by gva:HMPREF0424_1221.
- NADPH + H+ + L-Glutamyl 5-phosphate → L-Glutamate5-semialdehyde + NADP + Phosphate in the cytosol. Glutamate-5-Semialdehyde Dehydrogenase, Glyoxysome (EC 1.2.1.41), encoded by gva:HMPREF0424_1018.
- Putrescine + Acetyl-CoA → N-Acetylputrescine + CoA + H+ in the cytosol. Acetyl-Coa:Putrescine N-Acetyltransferase (EC 2.3.1.57), encoded by vmi:AL543_00640.
- trans-4-Hydroxy-L-proline + NAD ⇌ 3-Hydroxy-L-1-pyrroline-5-carboxylate + NADH + 2 H+ in the cytosol. HPROa (EC 1.5.1.2), encoded by gva:HMPREF0424_0647.
- NADP + trans-4-Hydroxy-L-proline ⇌ NADPH + 2 H+ + 3-Hydroxy-L-1-pyrroline-5-carboxylate in the cytosol. L-hydroxyproline dehydrogenase (NADP) (EC 1.5.1.2), encoded by gva:HMPREF0424_0647.
- Ornithine → L-Proline + NH3 in the cytosol. L-Ornithine Ammonia-Lyase (Cyclizing; L-Proline-Forming) (EC 4.3.1.12), encoded by car:cauri_1343.
- L-Proline + NADP ⇌ 1-Pyrroline-5-carboxylate + NADPH + 2 H+ in the cytosol. 1-pyrroline-5-carboxylate reductase (EC 1.5.1.2), encoded by gva:HMPREF0424_0647.
- NAD + L-Proline ⇌ NADH + 2 H+ + 1-Pyrroline-5-carboxylate in the cytosol. 1-pyrroline-5-carboxylate reductase (EC 1.5.1.2), encoded by gva:HMPREF0424_0647.
- L-Proline → D-Proline in the cytosol. Proline Racemase (EC 5.1.1.4), encoded by hdi:HDIA_0807.
- 4-Guanidinobutanamide + H2O → 4-Guanidinobutanoate + NH3 in the cytosol. 4-Guanidinobutanamide amidohydrolase (EC 3.5.1.4), encoded by vei:Veis_0353 or lagg:B0E33_10030.
- gamma-L-Glutamylputrescine + H2O + O2 → gamma-glutamyl-gamma-butyraldehyde + H2O2 + NH3 in the cytosol. rxn05124 (EC 1.4.3.-, 1.4.3.M3), encoded by bac:BamMC406_5161.